# Citrate cycle (TCA cycle) - Psychrobacter sp. AntiMn-1
KEGG pathway psya00020
Organism: Psychrobacter sp. AntiMn-1 (Prokaryotes > Bacteria > other Gammaproteobacteria > Psychrobacter)
Genes are placed on KEGG's reference pathway by orthology. The organism may not use every step.
Class: Metabolism > Carbohydrate metabolism

The citrate cycle (TCA cycle, Krebs cycle) is an important aerobic pathway for the final steps of the oxidation of carbohydrates and fatty acids. The cycle starts with acetyl-CoA, the activated form of acetate, derived from glycolysis and pyruvate oxidation for carbohydrates and from beta oxidation of fatty acids. The two-carbon acetyl group in acetyl-CoA is transferred to the four-carbon compound of oxaloacetate to form the six-carbon compound of citrate. In a series of reactions two carbons in citrate are oxidized to CO2 and the reaction pathway supplies NADH for use in the oxidative phosphorylation and other metabolic processes. The pathway also supplies important precursor metabolites including 2-oxoglutarate. At the end of the cycle the remaining four-carbon part is transformed back to oxaloacetate. According to the genome sequence data, many organisms seem to lack genes for the full cycle, but contain genes for specific segments.

Citrate cycle (TCA cycle, Krebs cycle) (module M00009, complete in this genome):
Step 1: Acetyl-CoA + Oxaloacetate <=> Citrate. Citrate + CoA <=> Acetyl-CoA + H2O + Oxaloacetate (R00351, EC 2.3.3.1, 2.3.3.5). Catalysed by citrate synthase: AOT82_1689; 2-methylcitrate synthase: AOT82_407.
Step 2: Citrate <=> Isocitrate. Citrate <=> cis-Aconitate + H2O (R01325, EC 4.2.1.3). Catalysed by aconitate hydratase: AOT82_1937; aconitate hydratase 2 / 2-methylisocitrate dehydratase: AOT82_867. Then: Isocitrate <=> cis-Aconitate + H2O (R01900, EC 4.2.1.3). Catalysed by aconitate hydratase: AOT82_1937; aconitate hydratase 2 / 2-methylisocitrate dehydratase: AOT82_867. Alternatively: Citrate <=> Isocitrate (R01324, EC 4.2.1.3). Catalysed by aconitate hydratase: AOT82_1937; aconitate hydratase 2 / 2-methylisocitrate dehydratase: AOT82_867.
Step 3: Isocitrate => 2-Oxoglutarate. Isocitrate + NADP+ <=> Oxalosuccinate + NADPH + H+ (R01899, EC 1.1.1.42). Catalysed by isocitrate dehydrogenase: AOT82_1444, AOT82_1445. Then: Oxalosuccinate <=> 2-Oxoglutarate + CO2 (R00268, EC 1.1.1.42). Catalysed by isocitrate dehydrogenase: AOT82_1444, AOT82_1445. Alternatively: Isocitrate + NADP+ <=> 2-Oxoglutarate + CO2 + NADPH + H+ (R00267, EC 1.1.1.42). Catalysed by isocitrate dehydrogenase: AOT82_1444, AOT82_1445.
Step 4: 2-Oxoglutarate + Enzyme N6-(lipoyl)lysine => [Dihydrolipoyllysine-residue succinyltransferase] S-succinyldihydrolipoyllysine. 2-Oxoglutarate + Thiamin diphosphate <=> 3-Carboxy-1-hydroxypropyl-ThPP + CO2 (R00621, EC 1.2.4.2). Catalysed by 2-oxoglutarate dehydrogenase E1 component: AOT82_1684. Then: 3-Carboxy-1-hydroxypropyl-ThPP + Enzyme N6-(lipoyl)lysine <=> [Dihydrolipoyllysine-residue succinyltransferase] S-succinyldihydrolipoyllysine + Thiamin diphosphate (R03316, EC 1.2.4.2). Catalysed by 2-oxoglutarate dehydrogenase E1 component: AOT82_1684. Alternatively: 2-Oxoglutarate + Enzyme N6-(lipoyl)lysine <=> [Dihydrolipoyllysine-residue succinyltransferase] S-succinyldihydrolipoyllysine + CO2 (R01700, EC 1.2.4.2). Catalysed by 2-oxoglutarate dehydrogenase E1 component: AOT82_1684.
Step 5: [Dihydrolipoyllysine-residue succinyltransferase] S-succinyldihydrolipoyllysine <=> Succinyl-CoA + Enzyme N6-(dihydrolipoyl)lysine. Succinyl-CoA + Enzyme N6-(dihydrolipoyl)lysine <=> CoA + [Dihydrolipoyllysine-residue succinyltransferase] S-succinyldihydrolipoyllysine (R02570, EC 2.3.1.61). Catalysed by 2-oxoglutarate dehydrogenase E2 component (dihydrolipoamide succinyltransferase): AOT82_1683.
Step 6: Enzyme N6-(dihydrolipoyl)lysine <=> Enzyme N6-(lipoyl)lysine. Enzyme N6-(dihydrolipoyl)lysine + NAD+ <=> Enzyme N6-(lipoyl)lysine + NADH + H+ (R07618, EC 1.8.1.4). Catalysed by dihydrolipoyl dehydrogenase: AOT82_1681, AOT82_847.
Step 7: Succinyl-CoA <=> Succinate. ATP + Succinate + CoA <=> ADP + Orthophosphate + Succinyl-CoA (R00405, EC 6.2.1.5). Catalysed by succinyl-CoA synthetase alpha subunit: AOT82_1679; succinyl-CoA synthetase beta subunit: AOT82_1680.
Step 8: Succinate <=> Fumarate. Quinone + Succinate <=> Hydroquinone + Fumarate (R02164, EC 1.3.5.1). Catalysed by succinate dehydrogenase flavoprotein subunit: AOT82_1686; succinate dehydrogenase iron-sulfur subunit: AOT82_1685; succinate dehydrogenase cytochrome b subunit: AOT82_1688; succinate dehydrogenase membrane anchor subunit: AOT82_1687.
Step 9: Fumarate <=> (S)-Malate. (S)-Malate <=> Fumarate + H2O (R01082, EC 4.2.1.2). Catalysed by fumarate hydratase, class II: AOT82_1166.
Step 10: (S)-Malate <=> Oxaloacetate. (S)-Malate + NAD+ <=> Oxaloacetate + NADH + H+ (R00342, EC 1.1.1.37). Catalysed by malate dehydrogenase: AOT82_2344.

Pyruvate oxidation, pyruvate => acetyl-CoA (module M00307, complete in this genome):
Step 1: Pyruvate + Thiamin diphosphate => 2-(alpha-Hydroxyethyl)thiamine diphosphate. Pyruvate + Thiamin diphosphate <=> 2-(alpha-Hydroxyethyl)thiamine diphosphate + CO2 (R00014, EC 1.2.4.1). Catalysed by pyruvate dehydrogenase E1 component: AOT82_113.
Step 2: 2-(alpha-Hydroxyethyl)thiamine diphosphate + Enzyme N6-(lipoyl)lysine <=> [Dihydrolipoyllysine-residue acetyltransferase] S-acetyldihydrolipoyllysine + Thiamin diphosphate (R03270, EC 1.2.4.1). Catalysed by pyruvate dehydrogenase E1 component: AOT82_113.
Step 3: [Dihydrolipoyllysine-residue acetyltransferase] S-acetyldihydrolipoyllysine <=> Acetyl-CoA + Enzyme N6-(dihydrolipoyl)lysine. Acetyl-CoA + Enzyme N6-(dihydrolipoyl)lysine <=> CoA + [Dihydrolipoyllysine-residue acetyltransferase] S-acetyldihydrolipoyllysine (R02569, EC 2.3.1.12). Catalysed by pyruvate dehydrogenase E2 component (dihydrolipoyllysine-residue acetyltransferase): AOT82_114.
  Alternative to steps 1-3: Pyruvate => Acetyl-CoA. Pyruvate + CoA + NAD+ <=> Acetyl-CoA + CO2 + NADH + H+ (R00209, EC 1.2.1.104). Catalysed by pyruvate dehydrogenase E1 component: AOT82_113; dihydrolipoyl dehydrogenase: AOT82_1681, AOT82_847; pyruvate dehydrogenase E2 component (dihydrolipoyllysine-residue acetyltransferase): AOT82_114.
Step 4: Enzyme N6-(dihydrolipoyl)lysine <=> Enzyme N6-(lipoyl)lysine. Reaction R07618 (AOT82_1681, AOT82_847), as in step 6 of module M00009.

Compounds on the reference map, across all species:
Pyruvate; Acetyl-CoA; 2-Oxoglutarate; Oxaloacetate; Succinate; Thiamin diphosphate; Phosphoenolpyruvate; Succinyl-CoA; Fumarate; (S)-Malate; Citrate; Isocitrate; cis-Aconitate; 2-(alpha-Hydroxyethyl)thiamine diphosphate; Oxalosuccinate; 3-Carboxy-1-hydroxypropyl-ThPP; Enzyme N6-(lipoyl)lysine; Enzyme N6-(dihydrolipoyl)lysine; [Dihydrolipoyllysine-residue succinyltransferase] S-succinyldihydrolipoyllysine; [Dihydrolipoyllysine-residue acetyltransferase] S-acetyldihydrolipoyllysine

Modules complete in this genome:
  Citrate cycle, first carbon oxidation, oxaloacetate => 2-oxoglutarate (M00010)
  Citrate cycle, second carbon oxidation, 2-oxoglutarate => oxaloacetate (M00011)
  Citrate cycle (TCA cycle, Krebs cycle) (M00009)
  Pyruvate oxidation, pyruvate => acetyl-CoA (M00307)
  Methylcitrate cycle (M00982)

Related pathways:
  Glycolysis / Gluconeogenesis; Ascorbate and aldarate metabolism; Fatty acid biosynthesis; Fatty acid degradation; Oxidative phosphorylation; Arginine biosynthesis; Alanine, aspartate and glutamate metabolism; Valine, leucine and isoleucine degradation; Tyrosine metabolism; D-Amino acid metabolism; Glyoxylate and dicarboxylate metabolism
